De Novo Triacylglycerol Biosynthesis TG(16:1(9Z)/24:1(15Z)/16:1(9Z)) (PW137054)

Organism: Mus musculus
Category: Metabolic
Propagated by homology from PW022297

Reactions among these elements:
1. Dihydroxyacetone phosphate + NADH => Glycerol 3-phosphate + NAD; enzyme: Glycerol-3-phosphate dehydrogenase [NAD(+)], cytoplasmic (Gpd1)
2. Palmitoleyl-CoA + Glycerol 3-phosphate => Coenzyme A + LysoPA(16:1(9Z)/0:0); enzyme: Glycerol-3-phosphate acyltransferase (Gpam), glycerol-3-phosphate acyltransferase
3. LysoPA(16:1(9Z)/0:0) + Nervonoyl-CoA => Coenzyme A + PA(16:1(9Z)/24:1(15Z)); enzyme: 1-Acyl-sn-glycerol-3-phosphate acyltransferase (Agpat2)
4. PA(16:1(9Z)/24:1(15Z)) + Water => DG(16:1(9Z)/24:1(15Z)/0:0) + Phosphate; enzyme: Phosphatidate phosphatase (Lpin1)
5. DG(16:1(9Z)/24:1(15Z)/0:0) + Palmitoleyl-CoA => TG(16:1(9Z)/24:1(15Z)/16:1(9Z)) + Coenzyme A; enzyme: Diacylglycerol O-acyltransferase

Proteins:
Glycerol-3-phosphate dehydrogenase [NAD(+)], cytoplasmic (Gpd1, P13707); Glycerol-3-phosphate dehydrogenase [NAD(+)], cytoplasmic (Gpd1, Q5DTS5); Glycerol-3-phosphate acyltransferase; 1-acyl-sn-glycerol-3-phosphate acyltransferase

Genes in the diagram:
Gpam, Agpat1, Lpin1, Dgat1

Metabolites:
Coenzyme A; DG(16:1(9Z)/24:1(15Z)/0:0); Dihydroxyacetone phosphate; Glycerol 3-phosphate; Hydrogen Ion; LysoPA(16:1(9Z)/0:0); NAD; NADH; Nervonoyl-CoA; PA(16:1(9Z)/24:1(15Z)); Palmitoleyl-CoA; Phosphate; TG(16:1(9Z)/24:1(15Z)/16:1(9Z)); Water

Summary:
A triglyceride (TG, triacylglycerol, TAG, or triacylglyceride) is an ester derived from glycerol and three fatty acids. Triglycerides are the main constituents of body fat in humans and other animals, as well as vegetable fat. They are also present in the blood to enable the bidirectional transference of adipose fat and blood glucose from the liver, and are a major component of human skin oils. (Wikipedia) De novo biosynthesis of triglycerides is also known as the phosphatidic acid pathway, and it is mainly associated with the liver and adipose tissue. All membrane-localized enzymes are coloured dark green in the image. First, dihydroxyacetone phosphate (or glycerone phosphate) from glycolysis is used by the cytosolic enzyme glycerol-3-phosphate dehydrogenase [NAD(+)] to synthesize sn-glycerol 3-phosphate. Second, the mitochondrial outer membrane enzyme glycerol-3-phosphate acyltransferase esterifies an acyl-group to the sn-1 position of sn-glycerol 3-phosphate to form 1-acyl-sn-glycerol 3-phosphate (lysophosphatidic acid or LPA). The next three steps are localized to the endoplasmic reticulum membrane. The enzyme 1-acyl-sn-glycerol-3-phosphate acyltransferase converts LPA into phosphatidic acid (1,2-diacyl-sn-glycerol 3-phosphate) by esterifying an acyl-group to the sn-2 position of the glycerol backbone. Next, magnesium-dependent phosphatidate phosphatase catalyzes the conversion of phosphatidic acid into diacylglycerol. Last, the enzyme diacylglycerol O-acyltransferase synthesizes triacylglycerol from diacylglycerol and a fatty acyl-CoA.